Chondroitin synthesis in Homo sapiens
Subsystem of biomass (sysbiolux/ISB705MetabolicNetworkModeling), a genome-scale metabolic model of Homo sapiens. It holds 31 reactions and 41 genes.

- Uridine diphosphategalactose + Xyl-L-Ser (Protein) -> Hydrogen Ion + Uridine 5'-diphosphate + Gal-Xyl-L-Ser (Protein) in the Golgi apparatus. "UDP-D-Galactose:D-Xylose Galactosyltransferase, Golgi Apparatus", encoded by B4GALT7.
- Uridine diphosphategalactose + Gal-Xyl-L-Ser (Protein) -> Hydrogen Ion + Uridine 5'-diphosphate + (Gal)2-Xyl-L-Ser (Protein) in the Golgi apparatus. "UDP-D-Galactose:Galactosylxylose Galactosyltransferase, Golgi Apparatus" (EC 2.4.1.134), encoded by B3GALT6.
- (Gal)2-Xyl-L-Ser (Protein) + Uridine diphosphate glucuronic acid -> Hydrogen Ion + Uridine 5'-diphosphate + Chondroitin Sulfate/Heparan Sulfate Linkage Region (Glca-(Gal)2-Xyl-L-Ser (Protein)) in the Golgi apparatus. "UDP-D-Glucuronate:Galactosylgalactosylxylose Glucuronosyltransferase, Golgi Apparatus", encoded by B3GAT1 or B3GAT2 or B3GAT1 or B3GAT3.
- Uridine diphosphate-N-acetylgalactosamine + Chondroitin Sulfate/Heparan Sulfate Linkage Region (Glca-(Gal)2-Xyl-L-Ser (Protein)) -> Hydrogen Ion + Uridine 5'-diphosphate + Chondroitin Sulfate Precursor (GalNac-Glca-(Gal)2-Xyl-L-Ser (Protein)) in the Golgi apparatus. "UDPgal-Chondroitin Acetylgalactosaminyltransferase I, Golgi", encoded by CSGALNACT1 or CSGALNACT2.
- 2 Phosphoadenosine phosphosulfate + Chondroitin Sulfate Precursor (GalNac-Glca-(Gal)2-Xyl-L-Ser (Protein)) -> 2 Hydrogen Ion + 2 "Adenosine 3',5'-diphosphate" + "Chondroitin Sulfate A (GalNac4S-Glca), B (Idoa2S-GalNac4S), And E (GalNac4,6Dis-Glca), Precursor 1" in the Golgi apparatus. "Chondroitin 4-Sulfotransferase, Golgi Apparatus", encoded by CHST14 or CHST11 or CHST13 or CHST12.
- "Chondroitin Sulfate A (GalNac4S-Glca), B (Idoa2S-GalNac4S), And E (GalNac4,6Dis-Glca), Precursor 1" + Uridine diphosphate glucuronic acid -> Hydrogen Ion + Uridine 5'-diphosphate + "Chondroitin Sulfate A (GalNac4S-Glca) And B (Idoa2S-GalNac4S), Precursor 2" in the Golgi apparatus. "Chondroitin Glucuronyltransferase Ii, Golgi Apparatus", encoded by CHPF2 or (CHPF and CHSY1) or CHSY3.
- Uridine diphosphate-N-acetylglucosamine + "Chondroitin Sulfate A (GalNac4S-Glca) And B (Idoa2S-GalNac4S), Precursor 2" -> Hydrogen Ion + Uridine 5'-diphosphate + "Chondroitin Sulfate A (GalNac4S-Glca) And B (Idoa2S-GalNac4S), Precursor 3" in the Golgi apparatus. "Uridine Diphosphoacetylgalactosamine-Chondroitin Acetylgalactosaminyltransferase Ii, Golgi", encoded by (CHPF and CHSY1) or CHSY3 or CSGALNACT2 or CSGALNACT1.
- Phosphoadenosine phosphosulfate + "Chondroitin Sulfate A (GalNac4S-Glca) And B (Idoa2S-GalNac4S), Precursor 3" -> Hydrogen Ion + Chondroitin Sulfate A (GalNac4S-Glca) Proteoglycan + "Adenosine 3',5'-diphosphate" in the Golgi apparatus. "Chondroitin 4-Sulfotransferase, Golgi Apparatus", encoded by CHST14 or CHST11 or CHST13 or CHST12.
- 2 Phosphoadenosine phosphosulfate + Chondroitin Sulfate Precursor (GalNac-Glca-(Gal)2-Xyl-L-Ser (Protein)) -> 2 Hydrogen Ion + 2 "Adenosine 3',5'-diphosphate" + "Chondroitin Sulfate C (GalNac6S-Glca) And D (GlcNac6S-Glca2S), Precursor 1" in the Golgi apparatus. "Chondroitin 6-Sulfotransferase, Golgi Apparatus", encoded by CHST3 or CHST7.
- Phosphoadenosine phosphosulfate + "Chondroitin Sulfate C (GalNac6S-Glca) And D (GlcNac6S-Glca2S), Precursor 1" -> Hydrogen Ion + "Adenosine 3',5'-diphosphate" + Chondroitin Sulfate D (GlcNac6S-Glca2S) Precursor 2 in the Golgi apparatus. "Chondroitin 2-Sulfotransferase, Golgi", encoded by UST.
- Uridine diphosphate glucuronic acid + Chondroitin Sulfate D (GlcNac6S-Glca2S) Precursor 2 -> Hydrogen Ion + Uridine 5'-diphosphate + "Chondroitin Sulfate D (GlcNac6S-Glca2S), Precursor 3" in the Golgi apparatus. "Chondroitin Glucuronyltransferase Ii, Golgi Apparatus", encoded by CHPF2 or (CHPF and CHSY1) or CHSY3.
- Uridine diphosphate-N-acetylglucosamine + "Chondroitin Sulfate D (GlcNac6S-Glca2S), Precursor 3" -> Hydrogen Ion + Uridine 5'-diphosphate + "Chondroitin Sulfate D (GlcNac6S-Glca2S), Precursor 4" in the Golgi apparatus. "Uridine Diphosphoacetylgalactosamine-Chondroitin Acetylgalactosaminyltransferase Ii, Golgi", encoded by (CHPF and CHSY1) or CHSY3 or CSGALNACT2 or CSGALNACT1.
- Phosphoadenosine phosphosulfate + "Chondroitin Sulfate D (GlcNac6S-Glca2S), Precursor 4" -> Hydrogen Ion + "Adenosine 3',5'-diphosphate" + "Chondroitin Sulfate D (GlcNac6S-Glca2S), Precursor 5" in the Golgi apparatus. "Chondroitin 6-Sulfotransferase, Golgi Apparatus", encoded by CHST3 or CHST7.
- Phosphoadenosine phosphosulfate + "Chondroitin Sulfate D (GlcNac6S-Glca2S), Precursor 5" -> Hydrogen Ion + Chondroitin Sulfate D (GlcNac6S-Glca2S) Proteoglycan + "Adenosine 3',5'-diphosphate" in the Golgi apparatus. "Chondroitin 2-Sulfotransferase, Golgi", encoded by UST.
- Uridine diphosphate-N-acetylglucosamine + Chondroitin Sulfate/Heparan Sulfate Linkage Region (Glca-(Gal)2-Xyl-L-Ser (Protein)) -> Hydrogen Ion + Uridine 5'-diphosphate + "Heparan Sulfate, Precursor 1" in the Golgi apparatus. "Alpha-N-Acetylglucosaminyltransferase I, Golgi Apparatus", encoded by EXTL3 or EXTL2.
- Uridine diphosphate glucuronic acid + "Heparan Sulfate, Precursor 1" -> Hydrogen Ion + Uridine 5'-diphosphate + "Heparan Sulfate, Precursor 2" in the Golgi apparatus. Heparan Glucuronyltransferase Ii, encoded by (EXT1 and EXT2) or (EXT1 and EXT2).
- Uridine diphosphate-N-acetylglucosamine + "Heparan Sulfate, Precursor 2" -> Hydrogen Ion + Uridine 5'-diphosphate + GlcNac-Glca-GlcNac-Glca-Gal-Gal-Xyl-L-Ser (Protein) in the Golgi apparatus. Alpha-N-Acetylglucosaminyltransferase Ii, encoded by (EXT1 and EXT2) or EXTL3 or (EXT1 and EXT2) or EXTL1.
- Uridine diphosphate glucuronic acid + GlcNac-Glca-GlcNac-Glca-Gal-Gal-Xyl-L-Ser (Protein) -> Hydrogen Ion + Uridine 5'-diphosphate + Glca-GlcNac-Glca-GlcNac-Glca-Gal-Gal-Xyl-L-Ser (Protein) in the Golgi apparatus. Heparan Glucuronyltransferase Ii, encoded by (EXT1 and EXT2) or (EXT1 and EXT2).
- Uridine diphosphate-N-acetylglucosamine + Glca-GlcNac-Glca-GlcNac-Glca-Gal-Gal-Xyl-L-Ser (Protein) -> Hydrogen Ion + Uridine 5'-diphosphate + (GlcNac-Glca)2-GlcNac-Glca-Gal-Gal-Xyl-L-Ser (Protein) in the Golgi apparatus. Alpha-N-Acetylglucosaminyltransferase Ii, encoded by (EXT1 and EXT2) or EXTL3 or (EXT1 and EXT2) or EXTL1.
- Uridine diphosphate glucuronic acid + (GlcNac-Glca)2-GlcNac-Glca-Gal-Gal-Xyl-L-Ser (Protein) -> Hydrogen Ion + Uridine 5'-diphosphate + Glca-(GlcNac-Glca)2-GlcNac-Glca-Gal-Gal-Xyl-L-Ser (Protein) in the Golgi apparatus. Heparan Glucuronyltransferase Ii, encoded by (EXT1 and EXT2) or (EXT1 and EXT2).
- Uridine diphosphate-N-acetylglucosamine + Glca-(GlcNac-Glca)2-GlcNac-Glca-Gal-Gal-Xyl-L-Ser (Protein) -> Hydrogen Ion + Uridine 5'-diphosphate + (GlcNac-Glca)3-GlcNac-Glca-Gal-Gal-Xyl-L-Ser (Protein) in the Golgi apparatus. Alpha-N-Acetylglucosaminyltransferase Ii, encoded by (EXT1 and EXT2) or EXTL3 or (EXT1 and EXT2) or EXTL1.
- Uridine diphosphate glucuronic acid + (GlcNac-Glca)3-GlcNac-Glca-Gal-Gal-Xyl-L-Ser (Protein) -> Hydrogen Ion + Uridine 5'-diphosphate + Glca-(GlcNac-Glca)3-GlcNac-Glca-Gal-Gal-Xyl-L-Ser (Protein) in the Golgi apparatus. Heparan Glucuronyltransferase Ii, encoded by (EXT1 and EXT2) or (EXT1 and EXT2).
- Uridine diphosphate-N-acetylglucosamine + Glca-(GlcNac-Glca)3-GlcNac-Glca-Gal-Gal-Xyl-L-Ser (Protein) -> Hydrogen Ion + Uridine 5'-diphosphate + (GlcNac-Glca)4-GlcNac-Glca-Gal-Gal-Xyl-L-Ser (Protein) in the Golgi apparatus. Alpha-N-Acetylglucosaminyltransferase Ii, encoded by (EXT1 and EXT2) or EXTL3 or (EXT1 and EXT2) or EXTL1.
- 4 H2O + 4 Phosphoadenosine phosphosulfate + (GlcNac-Glca)4-GlcNac-Glca-Gal-Gal-Xyl-L-Ser (Protein) -> 4 Hydrogen Ion + 4 Acetic acid + 4 "Adenosine 3',5'-diphosphate" + (Glcn2S-Glca)4-GlcNac-Glca-Gal-Gal-Xyl-L-Ser (Protein) in the Golgi apparatus. GlcNac N-Deacetylase / N-Sulfotransferase, encoded by NDST4 or NDST1 or NDST3 or NDST2.
- (Glcn2S-Glca)4-GlcNac-Glca-Gal-Gal-Xyl-L-Ser (Protein) -> (Glcn2S-Idoa-Glcn2S-Glca)2-GlcNac-Glca-Gal-Gal-Xyl-L-Ser (Protein) in the Golgi apparatus. Heparosan-N-Sulfate-Glucuronate 5-Epimerase, encoded by GLCE.
- 2 Phosphoadenosine phosphosulfate + (Glcn2S-Idoa-Glcn2S-Glca)2-GlcNac-Glca-Gal-Gal-Xyl-L-Ser (Protein) -> 2 Hydrogen Ion + 2 "Adenosine 3',5'-diphosphate" + Glcn2S-Idoa-Glcn2S-Glca2S-Glcn2S-Idoa2S-Glcn2S-Glca-GlcNac-Glca-Gal-Gal-Xyl-L-Ser (Protein) in the Golgi apparatus. "Uronyl 2-Sulfotransferase, Golgi", encoded by HS2ST1.
- 3 Phosphoadenosine phosphosulfate + Glcn2S-Idoa-Glcn2S-Glca2S-Glcn2S-Idoa2S-Glcn2S-Glca-GlcNac-Glca-Gal-Gal-Xyl-L-Ser (Protein) -> 3 Hydrogen Ion + 3 "Adenosine 3',5'-diphosphate" + "Glcn2S-Idoa-Glcn2,6Dis-Glca2S-Glcn2,6Dis-Idoa2S-Glcn2,6Dis-Glca-GlcNac-Glca-Gal-Gal-Xyl-L-Ser (Protein)" in the Golgi apparatus. "Heparan Sulfate 6-Sulfotransferase, Golgi Apparatus", encoded by HS6ST3 or HS6ST1 or HS6ST2 or HS6ST2.
- Phosphoadenosine phosphosulfate + "Glcn2S-Idoa-Glcn2,6Dis-Glca2S-Glcn2,6Dis-Idoa2S-Glcn2,6Dis-Glca-GlcNac-Glca-Gal-Gal-Xyl-L-Ser (Protein)" -> Hydrogen Ion + "Adenosine 3',5'-diphosphate" + "Heparan Sulfate, Precursor 14" in the Golgi apparatus. Heparin-Glucosamine 3-O-Sulfotransferase, encoded by HS3ST1 or HS3ST4 or HS3ST5.
- Phosphoadenosine phosphosulfate + "Heparan Sulfate, Precursor 14" -> Hydrogen Ion + "Adenosine 3',5'-diphosphate" + "Heparan Sulfate, Precursor 15" in the Golgi apparatus. Heparin-Glucosamine 3-O-Sulfotransferase, encoded by HS3ST2 or HS3ST4 or HS3ST5.
- Phosphoadenosine phosphosulfate + "Heparan Sulfate, Precursor 15" -> Hydrogen Ion + "Adenosine 3',5'-diphosphate" + Heparan Sulfate Proteoglycan in the Golgi apparatus. Heparin-Glucosamine 3-O-Sulfotransferase, encoded by HS3ST4 or HS3ST3A1 or HS3ST3B1 or HS3ST6.
- UDP-D-Xylose + Protein-Linked Serine Residue (Glycosaminoglycan Attachment Site) -> Hydrogen Ion + Uridine 5'-diphosphate + Xyl-L-Ser (Protein) in the endoplasmic reticulum. "UDP-Xylose:Protein Xylosyltransferase, Endoplasmic Reticulum", encoded by XYLT1 or XYLT2.